# Metabolic pathways - Paenisporosarcina antarctica (part 3 of 7)
KEGG pathway panc01100
Organism: Paenisporosarcina antarctica (Prokaryotes > Bacteria > Bacilli > Paenisporosarcina)
Projected from a reference pathway through KEGG orthologs, so not all of it need apply to this organism.

## Threonine biosynthesis, aspartate => homoserine => threonine (module M00018, complete in this genome)
(3) L-Aspartate 4-semialdehyde <=> L-Homoserine. L-Homoserine + NAD+ <=> L-Aspartate 4-semialdehyde + NADH + H+ (R01773, EC 1.1.1.3). Catalysed by homoserine dehydrogenase: E2636_03490, E2636_15060, E2636_15840. Alternatively: L-Homoserine + NADP+ <=> L-Aspartate 4-semialdehyde + NADPH + H+ (R01775, EC 1.1.1.3). Catalysed by homoserine dehydrogenase: E2636_03490, E2636_15060, E2636_15840.
(4) L-Homoserine <=> O-Phospho-L-homoserine. ATP + L-Homoserine <=> ADP + O-Phospho-L-homoserine (R01771, EC 2.7.1.39). Catalysed by homoserine kinase: E2636_15050.
(5) O-Phospho-L-homoserine <=> L-Threonine. O-Phospho-L-homoserine + H2O <=> L-Threonine + Orthophosphate (R01466, EC 4.2.3.1). Catalysed by threonine synthase: E2636_15055.

## Cysteine biosynthesis, methionine => cysteine (module M00609, complete in this genome)
(1) L-Methionine <=> S-Adenosyl-L-methionine. Reaction R00177 (E2636_05495), as in step 1 of module M00034.
(2) S-Adenosyl-L-methionine <=> S-Adenosyl-L-homocysteine (R10404, EC 2.1.1.-). Catalysed by putative AdoMet-dependent methyltransferase: E2636_03110, E2636_04645.
(3) S-Adenosyl-L-homocysteine <=> S-Ribosyl-L-homocysteine. S-Adenosyl-L-homocysteine + H2O <=> S-Ribosyl-L-homocysteine + Adenine (R00194, EC 3.2.2.9). Catalysed by adenosylhomocysteine nucleosidase: mtnN.
(4) S-Ribosyl-L-homocysteine <=> L-Homocysteine. S-Ribosyl-L-homocysteine <=> (S)-4,5-Dihydroxypentane-2,3-dione + L-Homocysteine (R01291, EC 4.4.1.21). Catalysed by S-ribosylhomocysteine lyase: E2636_04650.
(5) L-Homocysteine <=> L-Cystathionine. O-Acetyl-L-serine + L-Homocysteine <=> L-Cystathionine + Acetate (R10305, EC 2.5.1.134). Catalysed by cystathionine beta-synthase (O-acetyl-L-serine): E2636_04655.
(6) L-Cystathionine <=> L-Cysteine. L-Cystathionine + H2O <=> L-Cysteine + Ammonia + 2-Oxobutanoate (R01001, EC 4.4.1.1). Catalysed by cystathionine gamma-lyase / homocysteine desulfhydrase: E2636_04660.

## Guanine ribonucleotide biosynthesis, IMP => GDP,GTP (module M00050, complete in this genome)
(1) IMP <=> Xanthosine 5'-phosphate. IMP + NAD+ + H2O <=> Xanthosine 5'-phosphate + NADH + H+ (R01130, EC 1.1.1.205). Catalysed by IMP dehydrogenase: guaB (E2636_18100).
(2) Xanthosine 5'-phosphate <=> GMP. ATP + Xanthosine 5'-phosphate + Ammonia <=> AMP + Diphosphate + GMP (R01230, EC 6.3.5.2). Catalysed by GMP synthase (glutamine-hydrolysing): guaA (E2636_02505). Alternatively: ATP + Xanthosine 5'-phosphate + L-Glutamine + H2O <=> AMP + Diphosphate + GMP + L-Glutamate (R01231, EC 6.3.5.2). Catalysed by GMP synthase (glutamine-hydrolysing): guaA.
(3) GMP <=> GDP. ATP + GMP <=> ADP + GDP (R00332, EC 2.7.4.8). Catalysed by guanylate kinase: E2636_10340.
(4) GDP <=> GTP. ATP + GDP <=> ADP + GTP (R00330, EC 2.7.4.6). Catalysed by nucleoside-diphosphate kinase: E2636_09425.

## Pyrimidine ribonucleotide biosynthesis, UMP => UDP/UTP,CDP/CTP (module M00052, complete in this genome)
(1) UMP <=> UDP. ATP + UMP <=> ADP + UDP (R00158, EC 2.7.4.22). Catalysed by uridylate kinase: E2636_10100.
(2) UDP <=> UTP. ATP + UDP <=> ADP + UTP (R00156, EC 2.7.4.6). Catalysed by nucleoside-diphosphate kinase: E2636_09425.
(3) UTP <=> CTP. ATP + UTP + Ammonia <=> ADP + Orthophosphate + CTP (R00571, EC 6.3.4.2). Catalysed by CTP synthase: E2636_13575. Alternatively: ATP + UTP + L-Glutamine + H2O <=> ADP + Orthophosphate + CTP + L-Glutamate (R00573, EC 6.3.4.2). Catalysed by CTP synthase: E2636_13575.
(4) CTP <=> CDP. ATP + CDP <=> ADP + CTP (R00570, EC 2.7.4.6). Catalysed by nucleoside-diphosphate kinase: E2636_09425.

## NAD biosynthesis, aspartate => quinolinate => NAD (module M00115, complete in this genome)
(1) L-Aspartate <=> Iminoaspartate. L-Aspartate + Oxygen <=> Iminoaspartate + Hydrogen peroxide (R00481, EC 1.4.3.16). Catalysed by L-aspartate oxidase: nadB (E2636_04605).
(2) Iminoaspartate <=> Quinolinate. Quinolinate + 2 H2O + Orthophosphate <=> Iminoaspartate + Glycerone phosphate (R04292, EC 2.5.1.72). Catalysed by quinolinate synthase: nadA (E2636_04595).
(3) Quinolinate <=> Nicotinate D-ribonucleotide. Nicotinate D-ribonucleotide + Diphosphate + CO2 <=> Quinolinate + 5-Phospho-alpha-D-ribose 1-diphosphate (R03348, EC 2.4.2.19). Catalysed by nicotinate-nucleotide pyrophosphorylase (carboxylating): nadC (E2636_04600).
(4) Nicotinate D-ribonucleotide <=> Deamino-NAD+. ATP + Nicotinate D-ribonucleotide <=> Diphosphate + Deamino-NAD+ (R03005, EC 2.7.7.18). Catalysed by nicotinate-nucleotide adenylyltransferase: E2636_06780.
(5) Deamino-NAD+ <=> NAD+. ATP + Deamino-NAD+ + Ammonia <=> AMP + Diphosphate + NAD+ (R00189, EC 6.3.1.5). Catalysed by NAD+ synthase: nadE (E2636_02485).

## Pantothenate biosynthesis, valine/L-aspartate => pantothenate (module M00119, complete in this genome)
(1) L-Valine <=> 3-Methyl-2-oxobutanoic acid. Reaction R01214 (ilvE, E2636_17770), as in step 5 of module M00019.
(2) 3-Methyl-2-oxobutanoic acid <=> 2-Dehydropantoate. 5,10-Methylenetetrahydrofolate + 3-Methyl-2-oxobutanoic acid + H2O <=> Tetrahydrofolate + 2-Dehydropantoate (R01226, EC 2.1.2.11). Catalysed by 3-methyl-2-oxobutanoate hydroxymethyltransferase: panB (E2636_09315).
(3) 2-Dehydropantoate <=> (R)-Pantoate. (R)-Pantoate + NADP+ <=> 2-Dehydropantoate + NADPH + H+ (R02472, EC 1.1.1.169). Catalysed by 2-dehydropantoate 2-reductase: E2636_10555, E2636_17610.
(4) New starting compound: L-Aspartate <=> beta-Alanine. L-Aspartate <=> beta-Alanine + CO2 (R00489, EC 4.1.1.11). Catalysed by aspartate 1-decarboxylase: panD (E2636_09305).
(5) (R)-Pantoate + beta-Alanine <=> Pantothenate. ATP + (R)-Pantoate + beta-Alanine <=> AMP + Diphosphate + Pantothenate (R02473, EC 6.3.2.1). Catalysed by pantoate--beta-alanine ligase: E2636_09310.

## Pentose phosphate pathway, non-oxidative phase, fructose-6P => ribose-5P (module M00007, complete in this genome)
(1) D-Fructose 6-phosphate + D-Glyceraldehyde 3-phosphate <=> D-Erythrose 4-phosphate + D-Xylulose 5-phosphate (R01067, EC 2.2.1.1). Catalysed by transketolase: tkt (E2636_09730), E2636_16510, E2636_16515.
(2) D-Erythrose 4-phosphate + D-Fructose 6-phosphate <=> Sedoheptulose 7-phosphate + D-Glyceraldehyde 3-phosphate. Sedoheptulose 7-phosphate + D-Glyceraldehyde 3-phosphate <=> D-Erythrose 4-phosphate + D-Fructose 6-phosphate (R08575, EC 2.2.1.2). Catalysed by transaldolase: fsa (E2636_13560).
(3) Sedoheptulose 7-phosphate + D-Glyceraldehyde 3-phosphate <=> D-Ribose 5-phosphate + D-Xylulose 5-phosphate (R01641, EC 2.2.1.1). Catalysed by transketolase: tkt, E2636_16510, E2636_16515.
(4) D-Xylulose 5-phosphate <=> D-Ribulose 5-phosphate. D-Ribulose 5-phosphate <=> D-Xylulose 5-phosphate (R01529, EC 5.1.3.1). Catalysed by ribulose-phosphate 3-epimerase: E2636_10290.
(5) D-Ribulose 5-phosphate <=> D-Ribose 5-phosphate. D-Ribose 5-phosphate <=> D-Ribulose 5-phosphate (R01056, EC 5.3.1.6). Catalysed by ribose 5-phosphate isomerase A: rpiA (E2636_15600); ribose 5-phosphate isomerase B: rpiB (E2636_13495).

## Coenzyme A biosynthesis, pantothenate => CoA (module M00120, complete in this genome)
(1) Pantothenate <=> D-4'-Phosphopantothenate. ATP + Pantothenate <=> ADP + D-4'-Phosphopantothenate (R03018, EC 2.7.1.33). Catalysed by type III pantothenate kinase: E2636_18430; type II pantothenate kinase: coaW (E2636_08665).
(2) D-4'-Phosphopantothenate <=> (R)-4'-Phosphopantothenoyl-L-cysteine. CTP + D-4'-Phosphopantothenate + L-Cysteine <=> CMP + Diphosphate + (R)-4'-Phosphopantothenoyl-L-cysteine (R04231, EC 6.3.2.5). Catalysed by phosphopantothenoylcysteine decarboxylase / phosphopantothenate---cysteine ligase: coaBC (E2636_10330).
(3) (R)-4'-Phosphopantothenoyl-L-cysteine <=> Pantetheine 4'-phosphate. (R)-4'-Phosphopantothenoyl-L-cysteine <=> Pantetheine 4'-phosphate + CO2 (R03269, EC 4.1.1.36). Catalysed by phosphopantothenoylcysteine decarboxylase / phosphopantothenate---cysteine ligase: coaBC.
(4) Pantetheine 4'-phosphate <=> Dephospho-CoA. ATP + Pantetheine 4'-phosphate <=> Diphosphate + Dephospho-CoA (R03035, EC 2.7.7.3). Catalysed by pantetheine-phosphate adenylyltransferase: coaD (E2636_10610).
(5) Dephospho-CoA <=> CoA. ATP + Dephospho-CoA <=> ADP + CoA (R00130, EC 2.7.1.24). Catalysed by dephospho-CoA kinase: E2636_05940.

## Molybdenum cofactor biosynthesis, GTP => molybdenum cofactor (module M00880, complete in this genome)
(1) GTP <=> (8S)-3',8-Cyclo-7,8-dihydroguanosine 5'-triphosphate. GTP + S-Adenosyl-L-methionine + Reduced acceptor <=> (8S)-3',8-Cyclo-7,8-dihydroguanosine 5'-triphosphate + 5'-Deoxyadenosine + L-Methionine + Acceptor (R09394, EC 4.1.99.22). Catalysed by GTP 3',8-cyclase: moaA (E2636_08000).
(2) (8S)-3',8-Cyclo-7,8-dihydroguanosine 5'-triphosphate <=> Precursor Z. (8S)-3',8-Cyclo-7,8-dihydroguanosine 5'-triphosphate + H2O <=> Precursor Z + Diphosphate (R11372, EC 4.6.1.17). Catalysed by cyclic pyranopterin monophosphate synthase: moaC (E2636_08030).
(3) Precursor Z <=> Molybdopterin. Precursor Z + 2 Thiocarboxy-[sulfur-carrier protein] <=> Molybdopterin + 2 Sulfur-carrier protein (R09395, EC 2.8.1.12). Catalysed by molybdopterin synthase catalytic subunit: E2636_08015.
(4) Molybdopterin <=> Adenylated molybdopterin. ATP + Molybdopterin <=> Diphosphate + Adenylated molybdopterin (R09726, EC 2.7.7.75). Catalysed by molybdopterin adenylyltransferase: E2636_08035.
(5) Adenylated molybdopterin <=> Molybdoenzyme molybdenum cofactor. Adenylated molybdopterin + Molybdate <=> Molybdoenzyme molybdenum cofactor + AMP + H2O (R09735, EC 2.10.1.1). Catalysed by molybdopterin molybdotransferase: E2636_08025.

## Adenine ribonucleotide biosynthesis, IMP => ADP,ATP (module M00049, complete in this genome)
(1) IMP <=> N6-(1,2-Dicarboxyethyl)-AMP. GTP + IMP + L-Aspartate <=> GDP + Orthophosphate + N6-(1,2-Dicarboxyethyl)-AMP (R01135, EC 6.3.4.4). Catalysed by adenylosuccinate synthase: E2636_17925.
(2) N6-(1,2-Dicarboxyethyl)-AMP <=> AMP. N6-(1,2-Dicarboxyethyl)-AMP <=> Fumarate + AMP (R01083, EC 4.3.2.2). Catalysed by adenylosuccinate lyase: purB.
(3) AMP <=> ADP. ATP + AMP <=> 2 ADP (R00127, EC 2.7.4.3). Catalysed by adenylate kinase: E2636_00920.
(4) ADP <=> ATP. ATP + NDP <=> ADP + Nucleoside triphosphate (R00331, EC 2.7.4.6). Catalysed by nucleoside-diphosphate kinase: E2636_09425.

## Polyamine biosynthesis, arginine => agmatine => putrescine => spermidine (module M00133, complete in this genome)
(1) L-Arginine <=> Agmatine. L-Arginine <=> Agmatine + CO2 (R00566, EC 4.1.1.19). Catalysed by arginine decarboxylase: E2636_10780.
(2) Agmatine <=> Putrescine. Agmatine + H2O <=> Putrescine + Urea (R01157, EC 3.5.3.11). Catalysed by agmatinase: speB (E2636_13725).
(3) New starting compound: S-Adenosyl-L-methionine <=> S-Adenosylmethioninamine. Reaction R00178 (E2636_05950, speD), as in step 2 of module M00034.
(4) S-Adenosylmethioninamine + Putrescine <=> Spermidine. Reaction R01920 (E2636_12460, speE), as in step 3 of module M00034.

## C1-unit interconversion, prokaryotes (module M00140, complete in this genome)
(1) Tetrahydrofolate <=> 5,10-Methylenetetrahydrofolate. 5,10-Methylenetetrahydrofolate + Glycine + H2O <=> Tetrahydrofolate + L-Serine (R00945, EC 2.1.2.1). Catalysed by glycine hydroxymethyltransferase: E2636_13485.
(2) 5,10-Methylenetetrahydrofolate <=> 5,10-Methenyltetrahydrofolate. 5,10-Methylenetetrahydrofolate + NADP+ <=> 5,10-Methenyltetrahydrofolate + NADPH (R01220, EC 1.5.1.5). Catalysed by methylenetetrahydrofolate dehydrogenase (NADP+) / methenyltetrahydrofolate cyclohydrolase: folD (E2636_07270).
(3) 5,10-Methenyltetrahydrofolate <=> 10-Formyltetrahydrofolate. 5,10-Methenyltetrahydrofolate + H2O <=> 10-Formyltetrahydrofolate + H+ (R01655, EC 3.5.4.9). Catalysed by methylenetetrahydrofolate dehydrogenase (NADP+) / methenyltetrahydrofolate cyclohydrolase: folD.
(4) 10-Formyltetrahydrofolate <=> Tetrahydrofolate. Tetrahydrofolate + Formate + ATP <=> ADP + Orthophosphate + 10-Formyltetrahydrofolate (R00943, EC 6.3.4.3). Catalysed by formate--tetrahydrofolate ligase: E2636_01420.

## Formaldehyde assimilation, ribulose monophosphate pathway (module M00345, complete in this genome)
(1) D-Ribulose 5-phosphate + Formaldehyde <=> D-arabino-Hex-3-ulose 6-phosphate (R05338, EC 4.1.2.43). Catalysed by 3-hexulose-6-phosphate synthase: E2636_12245.
(2) D-arabino-Hex-3-ulose 6-phosphate <=> D-Fructose 6-phosphate (R05339, EC 5.3.1.27). Catalysed by 6-phospho-3-hexuloisomerase: hxlB (E2636_12240).
(3) D-Fructose 6-phosphate <=> D-Fructose 1,6-bisphosphate. Reaction R00756 (pfkA), as in step 3 of module M00001.
(4) D-Fructose 1,6-bisphosphate <=> D-Glyceraldehyde 3-phosphate. Reaction R01068 (E2636_02840, E2636_13565), as in step 4 of module M00001.

## Histidine degradation, histidine => N-formiminoglutamate => glutamate (module M00045, complete in this genome)
(1) L-Histidine <=> Urocanate. L-Histidine <=> Urocanate + Ammonia (R01168, EC 4.3.1.3). Catalysed by histidine ammonia-lyase: hutH (E2636_03240), hutH (E2636_04915).
(2) Urocanate <=> 4-Imidazolone-5-propanoate. 4-Imidazolone-5-propanoate <=> Urocanate + H2O (R02914, EC 4.2.1.49). Catalysed by urocanate hydratase: hutU (E2636_00600), hutU (E2636_03245), hutU (E2636_03255).
(3) 4-Imidazolone-5-propanoate <=> N-Formimino-L-glutamate. 4-Imidazolone-5-propanoate + H2O <=> N-Formimino-L-glutamate (R02288, EC 3.5.2.7). Catalysed by imidazolonepropionase: E2636_00605.
(4) N-Formimino-L-glutamate <=> N-Formyl-L-glutamate. Reaction R02286. No gene is listed for this step.
(5) N-Formyl-L-glutamate <=> L-Glutamate. Reaction R00525. No gene is listed for this step.
Alternative to steps 4-5: N-Formimino-L-glutamate <=> L-Glutamate. N-Formimino-L-glutamate + H2O <=> L-Glutamate + Formamide (R02285, EC 3.5.3.8). Catalysed by formiminoglutamase: E2636_00610.

## Glycine cleavage system (module M00621, complete in this genome)
(1) Glycine + Lipoylprotein <=> [Protein]-S8-aminomethyldihydrolipoyllysine + CO2 (R03425, EC 1.4.4.2). Catalysed by glycine cleavage system P protein (glycine dehydrogenase) subunit 1: E2636_07180; glycine cleavage system P protein (glycine dehydrogenase) subunit 2: E2636_07185.
(2) [Protein]-S8-aminomethyldihydrolipoyllysine + Tetrahydrofolate <=> Dihydrolipoylprotein + 5,10-Methylenetetrahydrofolate + Ammonia (R04125, EC 2.1.2.10). Catalysed by glycine cleavage system T protein (aminomethyltransferase): gcvT (E2636_07175).
(3) Dihydrolipoylprotein <=> Lipoylprotein. Dihydrolipoylprotein + NAD+ <=> Lipoylprotein + NADH + H+ (R03815, EC 1.8.1.4). Catalysed by dihydrolipoyl dehydrogenase: lpdA, E2636_08180.
(4) From the substrate of step 2: Glycine + Tetrahydrofolate <=> Ammonia + 5,10-Methylenetetrahydrofolate. Glycine + Tetrahydrofolate + NAD+ <=> 5,10-Methylenetetrahydrofolate + Ammonia + CO2 + NADH + H+ (R01221, EC 1.4.1.27). Catalysed by glycine cleavage system P protein (glycine dehydrogenase) subunit 1: E2636_07180; glycine cleavage system P protein (glycine dehydrogenase) subunit 2: E2636_07185; dihydrolipoyl dehydrogenase: lpdA, E2636_08180; glycine cleavage system T protein (aminomethyltransferase): gcvT; glycine cleavage system H protein: gcvH (E2636_04990).

## Leucine biosynthesis, 2-oxoisovalerate => 2-oxoisocaproate (module M00432, complete in this genome)
(1) 3-Methyl-2-oxobutanoic acid + Acetyl-CoA <=> alpha-Isopropylmalate. alpha-Isopropylmalate + CoA <=> Acetyl-CoA + 3-Methyl-2-oxobutanoic acid + H2O (R01213, EC 2.3.3.13). Catalysed by 2-isopropylmalate synthase: E2636_00780.
(2) alpha-Isopropylmalate => (2R,3S)-3-Isopropylmalate. alpha-Isopropylmalate <=> 2-Isopropylmaleate + H2O (R03968, EC 4.2.1.33). Catalysed by 3-isopropylmalate/(R)-2-methylmalate dehydratase large subunit: leuC (E2636_00790); 3-isopropylmalate/(R)-2-methylmalate dehydratase small subunit: leuD (E2636_00795). Then: (2R,3S)-3-Isopropylmalate <=> 2-Isopropylmaleate + H2O (R04001, EC 4.2.1.33). Catalysed by 3-isopropylmalate/(R)-2-methylmalate dehydratase large subunit: leuC; 3-isopropylmalate/(R)-2-methylmalate dehydratase small subunit: leuD.
(3) (2R,3S)-3-Isopropylmalate <=> 4-Methyl-2-oxopentanoate. (2R,3S)-3-Isopropylmalate + NAD+ <=> (2S)-2-Isopropyl-3-oxosuccinate + NADH + H+ (R04426, EC 1.1.1.85). Catalysed by 3-isopropylmalate dehydrogenase: leuB (E2636_00785). Then: 4-Methyl-2-oxopentanoate + CO2 <=> (2S)-2-Isopropyl-3-oxosuccinate (R01652). Non-enzymatic.

## Fatty acid biosynthesis, initiation (module M00082, complete in this genome)
(1) Acetyl-CoA <=> Malonyl-CoA. ATP + Acetyl-CoA + HCO3- <=> ADP + Orthophosphate + Malonyl-CoA (R00742, EC 6.4.1.2). Catalysed by acetyl-CoA carboxylase, biotin carboxylase subunit: accC (E2636_07255), E2636_10570; acetyl-CoA carboxylase carboxyl transferase subunit alpha: accA (E2636_05860); acetyl-CoA carboxylase carboxyl transferase subunit beta: E2636_05855; acetyl-CoA carboxylase biotin carboxyl carrier protein: accB (E2636_07250), E2636_10565.
(2) Malonyl-CoA <=> Malonyl-[acyl-carrier protein]. Malonyl-CoA + Acyl-carrier protein <=> CoA + Malonyl-[acyl-carrier protein] (R01626, EC 2.3.1.39). Catalysed by [acyl-carrier-protein] S-malonyltransferase: fabD (E2636_10235).
(3) From the substrate of step 1: Acetyl-CoA <=> Acetyl-[acyl-carrier protein]. Reaction R01624. No gene is listed for this step.
(4) Acetyl-[acyl-carrier protein] + Malonyl-[acyl-carrier protein] <=> Acetoacetyl-[acp]. Reaction R04355 (fabF), as in step 1 of module M00083.
Alternative to steps 3-4: Acetyl-CoA + Malonyl-[acyl-carrier protein] <=> Acetoacetyl-[acp]. Acetyl-CoA + Malonyl-[acyl-carrier protein] <=> Acetoacetyl-[acp] + CoA + CO2 (R10707, EC 2.3.1.180). Catalysed by 3-oxoacyl-[acyl-carrier-protein] synthase III: E2636_07905, E2636_11430.

## Glycogen biosynthesis, glucose-1P => glycogen/starch (module M00854, complete in this genome)
(1) D-Glucose 1-phosphate <=> UDP-glucose. UTP + D-Glucose 1-phosphate <=> Diphosphate + UDP-glucose (R00289, EC 2.7.7.9). Catalysed by UTP--glucose-1-phosphate uridylyltransferase: galU (E2636_12600), galU (E2636_13070).
(2) UDP-glucose <=> Amylose. Reaction R00292. No gene is listed for this step.
(3) From the substrate of step 1: D-Glucose 1-phosphate <=> ADP-glucose. ATP + D-Glucose 1-phosphate <=> Diphosphate + ADP-glucose (R00948, EC 2.7.7.27). Catalysed by glucose-1-phosphate adenylyltransferase: glgD (E2636_08525), E2636_08530.
(4) ADP-glucose <=> Amylose. ADP-glucose + Amylose <=> ADP + Amylose (R02421, EC 2.4.1.21). Catalysed by starch synthase: glgA (E2636_08520).
(5) Amylose <=> Starch (R02110, EC 2.4.1.18). Catalysed by 1,4-alpha-glucan branching enzyme: glgB (E2636_08535).

## Proline metabolism (module M00972, complete in this genome)
(1) L-Ornithine <=> L-Glutamate 5-semialdehyde. L-Ornithine + 2-Oxoglutarate <=> L-Glutamate 5-semialdehyde + L-Glutamate (R00667, EC 2.6.1.13). Catalysed by ornithine--oxo-acid transaminase: E2636_05270.
(2) L-Glutamate 5-semialdehyde <=> (S)-1-Pyrroline-5-carboxylate. L-Glutamate 5-semialdehyde <=> (S)-1-Pyrroline-5-carboxylate + H2O (R03314). Non-enzymatic.
(3) (S)-1-Pyrroline-5-carboxylate <=> L-Proline. L-Proline + NAD+ <=> (S)-1-Pyrroline-5-carboxylate + NADH + H+ (R01248, EC 1.5.1.2). Catalysed by pyrroline-5-carboxylate reductase: proC (E2636_07660). Alternatively: L-Proline + NADP+ <=> (S)-1-Pyrroline-5-carboxylate + NADPH + H+ (R01251, EC 1.5.1.2). Catalysed by pyrroline-5-carboxylate reductase: proC.
(4) L-Proline <=> (S)-1-Pyrroline-5-carboxylate. L-Proline + Quinone <=> (S)-1-Pyrroline-5-carboxylate + Hydroquinone (R01253, EC 1.5.5.2). Catalysed by proline dehydrogenase: E2636_15150.

## Thiamine salvage pathway, HMP/HET => TMP (module M00899, complete in this genome)
(1) 5-(2-Hydroxyethyl)-4-methylthiazole <=> 4-Methyl-5-(2-phosphooxyethyl)thiazole. ATP + 5-(2-Hydroxyethyl)-4-methylthiazole <=> ADP + 4-Methyl-5-(2-phosphooxyethyl)thiazole (R04448, EC 2.7.1.50). Catalysed by hydroxyethylthiazole kinase: thiM (E2636_03160).
(2) New starting compound: 4-Amino-5-hydroxymethyl-2-methylpyrimidine <=> 4-Amino-2-methyl-5-(phosphooxymethyl)pyrimidine. ATP + 4-Amino-5-hydroxymethyl-2-methylpyrimidine <=> ADP + 4-Amino-2-methyl-5-(phosphooxymethyl)pyrimidine (R03471, EC 2.7.1.49). Catalysed by hydroxymethylpyrimidine/phosphomethylpyrimidine kinase: thiD (E2636_03165).
(3) 4-Amino-2-methyl-5-(phosphooxymethyl)pyrimidine <=> 4-Amino-5-hydroxymethyl-2-methylpyrimidine diphosphate. ATP + 4-Amino-2-methyl-5-(phosphooxymethyl)pyrimidine <=> ADP + 4-Amino-5-hydroxymethyl-2-methylpyrimidine diphosphate (R04509, EC 2.7.4.7). Catalysed by hydroxymethylpyrimidine/phosphomethylpyrimidine kinase: thiD.
(4) 4-Amino-5-hydroxymethyl-2-methylpyrimidine diphosphate + 4-Methyl-5-(2-phosphooxyethyl)thiazole <=> Thiamin monophosphate. 4-Amino-5-hydroxymethyl-2-methylpyrimidine diphosphate + 4-Methyl-5-(2-phosphooxyethyl)thiazole <=> Diphosphate + Thiamin monophosphate (R03223, EC 2.5.1.3). Catalysed by thiamine-phosphate pyrophosphorylase: E2636_03170.

## UDP-GalNAcA biosynthesis, UDP-GlcNAc => UDP-GalNAcA (module M01036, complete in this genome)
(1) UDP-N-acetyl-alpha-D-glucosamine <=> UDP-N-acetyl-2-amino-2-deoxy-D-glucuronate. UDP-N-acetyl-alpha-D-glucosamine + 2 NAD+ + H2O <=> UDP-N-acetyl-2-amino-2-deoxy-D-glucuronate + 2 NADH + 2 H+ (R00421, EC 1.1.1.136). Catalysed by UDP-N-acetyl-D-glucosamine/UDP-N-acetyl-D-galactosamine dehydrogenase: E2636_13035.
(2) UDP-N-acetyl-2-amino-2-deoxy-D-glucuronate <=> UDP-N-acetyl-D-galactosaminuronic acid (R08706, EC 5.1.3.45). Catalysed by UDP-N-acetylglucosamine/UDP-N-acetyl-alpha-D-glucosaminouronate 4-epimerase: E2636_13030.
(3) From the substrate of step 1: UDP-N-acetyl-alpha-D-glucosamine <=> UDP-N-acetyl-D-galactosamine (R00418, EC 5.1.3.7). Catalysed by UDP-N-acetylglucosamine/UDP-N-acetyl-alpha-D-glucosaminouronate 4-epimerase: E2636_13030.
(4) UDP-N-acetyl-D-galactosamine <=> UDP-N-acetyl-D-galactosaminuronic acid. UDP-N-acetyl-D-galactosamine + 2 NAD+ + H2O <=> UDP-N-acetyl-D-galactosaminuronic acid + 2 NADH + 2 H+ (R06894, EC 1.1.1.-). Catalysed by UDP-N-acetyl-D-glucosamine/UDP-N-acetyl-D-galactosamine dehydrogenase: E2636_13035.

## C10-C20 isoprenoid biosynthesis, bacteria (module M00364, complete in this genome)
(1) Dimethylallyl diphosphate + Isopentenyl diphosphate <=> Geranyl diphosphate. Dimethylallyl diphosphate + Isopentenyl diphosphate <=> Diphosphate + Geranyl diphosphate (R01658, EC 2.5.1.1). Catalysed by geranylgeranyl diphosphate synthase, type II: E2636_07285.
(2) Geranyl diphosphate + Isopentenyl diphosphate <=> trans,trans-Farnesyl diphosphate. Geranyl diphosphate + Isopentenyl diphosphate <=> Diphosphate + trans,trans-Farnesyl diphosphate (R02003, EC 2.5.1.10). Catalysed by geranylgeranyl diphosphate synthase, type II: E2636_07285.
(3) trans,trans-Farnesyl diphosphate + Isopentenyl diphosphate <=> Geranylgeranyl diphosphate. trans,trans-Farnesyl diphosphate + Isopentenyl diphosphate <=> Diphosphate + Geranylgeranyl diphosphate (R02061, EC 2.5.1.29). Catalysed by geranylgeranyl diphosphate synthase, type II: E2636_07285.

## Phosphatidylethanolamine (PE) biosynthesis, PA => PS => PE (module M00093, complete in this genome)
(1) Phosphatidate <=> CDP-diacylglycerol. CTP + Phosphatidate <=> Diphosphate + CDP-diacylglycerol (R01799, EC 2.7.7.41). Catalysed by phosphatidate cytidylyltransferase: E2636_10085.
(2) CDP-diacylglycerol <=> Phosphatidylserine. CDP-diacylglycerol + L-Serine <=> CMP + Phosphatidylserine (R01800, EC 2.7.8.8). Catalysed by CDP-diacylglycerol---serine O-phosphatidyltransferase: pssA (E2636_02990), pssA (E2636_06750).
(3) Phosphatidylserine <=> Phosphatidylethanolamine. Phosphatidylserine <=> Phosphatidylethanolamine + CO2 (R02055, EC 4.1.1.65). Catalysed by phosphatidylserine decarboxylase: E2636_06755.

## Arginine biosynthesis, ornithine => arginine (module M00844, complete in this genome)
(1) Carbamoyl phosphate + L-Ornithine <=> L-Citrulline. Carbamoyl phosphate + L-Ornithine <=> Orthophosphate + L-Citrulline (R01398, EC 2.1.3.3). Catalysed by ornithine carbamoyltransferase: argF (E2636_06030).
(2) L-Citrulline + L-Aspartate <=> N-(L-Arginino)succinate. ATP + L-Citrulline + L-Aspartate <=> AMP + Diphosphate + N-(L-Arginino)succinate (R01954, EC 6.3.4.5). Catalysed by argininosuccinate synthase: E2636_07675.
(3) N-(L-Arginino)succinate <=> L-Arginine + Fumarate. N-(L-Arginino)succinate <=> Fumarate + L-Arginine (R01086, EC 4.3.2.1). Catalysed by argininosuccinate lyase: argH (E2636_07680).

## Lipoic acid biosynthesis, animals and bacteria, octanoyl-ACP => dihydrolipoyl-H => dihydrolipoyl-E2 (module M00883, complete in this genome)
(1) Octanoyl-[acp] <=> [Glycine cleavage system H]-N6-octanoyl-L-lysine. Octanoyl-[acp] + Glycine cleavage system H <=> [Glycine cleavage system H]-N6-octanoyl-L-lysine + Acyl-carrier protein (R12428, EC 2.3.1.181). Catalysed by lipoyl(octanoyl) transferase: E2636_07195.
(2) [Glycine cleavage system H]-N6-octanoyl-L-lysine <=> Dihydrolipoylprotein. [Glycine cleavage system H]-N6-octanoyl-L-lysine + [Fe-S] cluster scaffold protein carrying a [4Fe-4S]2+ cluster + 2 S-Adenosyl-L-methionine + 2 Reduced [2Fe-2S] ferredoxin + 8 H+ <=> Dihydrolipoylprotein + [Fe-S] cluster scaffold protein + 2 Hydrogen sulfide + 4 Fe2+ + 2 L-Methionine + 2 5'-Deoxyadenosine + 2 Oxidized [2Fe-2S] ferredoxin (R12424, EC 2.8.1.8). Catalysed by lipoyl synthase: lipA (E2636_05085).
(3) Dihydrolipoylprotein <=> Enzyme N6-(dihydrolipoyl)lysine. Dihydrolipoylprotein + Lipoyl-carrier protein E2 <=> Glycine cleavage system H + Enzyme N6-(dihydrolipoyl)lysine (R12432, EC 2.3.1.204). Catalysed by lipoyl-[GcvH]:protein N-lipoyltransferase: E2636_13775.

## Cysteine biosynthesis, serine => cysteine (module M00021, complete in this genome)
(1) L-Serine <=> O-Acetyl-L-serine. L-Serine + Acetyl-CoA <=> O-Acetyl-L-serine + CoA (R00586, EC 2.3.1.30). Catalysed by serine O-acetyltransferase: cysE (E2636_00665).
(2) O-Acetyl-L-serine + Hydrogen sulfide <=> L-Cysteine. O-Acetyl-L-serine + Hydrogen sulfide <=> L-Cysteine + Acetate (R00897, EC 2.5.1.47). Catalysed by cysteine synthase: cysK (E2636_08910), cysK (E2636_18445).

## Phosphate acetyltransferase-acetate kinase pathway, acetyl-CoA => acetate (module M00579, complete in this genome)
(1) Acetyl-CoA <=> Acetyl phosphate. Acetyl-CoA + Orthophosphate <=> CoA + Acetyl phosphate (R00230, EC 2.3.1.8). Catalysed by phosphate acetyltransferase: pta (E2636_13780); putative phosphotransacetylase: pduL (E2636_15965).
(2) Acetyl phosphate <=> Acetate. ATP + Acetate <=> ADP + Acetyl phosphate (R00315, EC 2.7.2.1). Catalysed by acetate kinase: E2636_05800.

## UDP-ManNAcA biosynthesis, UDP-GlcNAc => UDP-ManNAcA (module M01014, complete in this genome)
(1) UDP-N-acetyl-alpha-D-glucosamine <=> UDP-N-acetyl-D-mannosamine (R00420, EC 5.1.3.14). Catalysed by UDP-N-acetylglucosamine 2-epimerase (non-hydrolysing): E2636_13465.
(2) UDP-N-acetyl-D-mannosamine <=> UDP-N-acetyl-D-mannosaminouronate. UDP-N-acetyl-D-mannosamine + 2 NAD+ + H2O <=> UDP-N-acetyl-D-mannosaminouronate + 2 NADH + 2 H+ (R03317, EC 1.1.1.336). Catalysed by UDP-N-acetyl-D-mannosaminuronic acid dehydrogenase: E2636_11725.

## Heme biosynthesis, plants and bacteria, glutamate => heme (module M00121, partly present)
(1) L-Glutamate <=> L-Glutamyl-tRNA(Glu). tRNA(Glu) + L-Glutamate + ATP <=> L-Glutamyl-tRNA(Glu) + Diphosphate + AMP (R05578, EC 6.1.1.24). Catalysed by nondiscriminating glutamyl-tRNA synthetase: E2636_00660.
(2) L-Glutamyl-tRNA(Glu) <=> (S)-4-Amino-5-oxopentanoate. Reaction R04109 (E2636_06255), as in step 1 of module M00926.
(3) (S)-4-Amino-5-oxopentanoate <=> 5-Aminolevulinate. Reaction R02272 (E2636_04085, hemL), as in step 2 of module M00926.
(4) 5-Aminolevulinate <=> Porphobilinogen. Reaction R00036 (hemB), as in step 3 of module M00926.
(5) Porphobilinogen <=> Hydroxymethylbilane. Reaction R00084 (hemC), as in step 4 of module M00926.
(6) Hydroxymethylbilane <=> Uroporphyrinogen III. Reaction R03165 (E2636_06270), as in step 5 of module M00926.
(7) Uroporphyrinogen III <=> Coproporphyrinogen III. Reaction R03197 (hemE), as in step 6 of module M00926.
(8) Coproporphyrinogen III <=> Protoporphyrinogen IX. Coproporphyrinogen III + 2 S-Adenosyl-L-methionine <=> Protoporphyrinogen IX + 2 CO2 + 2 L-Methionine + 2 5'-Deoxyadenosine (R06895, EC 1.3.98.3). Catalysed by oxygen-independent coproporphyrinogen III oxidase: E2636_06845.
(9) Protoporphyrinogen IX <=> Protoporphyrin. Protoporphyrinogen IX + 3 Oxygen <=> Protoporphyrin + 3 Hydrogen peroxide (R03222, EC 1.3.3.4). Catalysed by protoporphyrinogen/coproporphyrinogen III oxidase: hemY.
(10) Protoporphyrin <=> Heme. Protoporphyrin + Fe2+ <=> Heme + 2 H+ (R00310, EC 4.98.1.1). Catalysed by protoporphyrin/coproporphyrin ferrochelatase: hemH.

## Pentose phosphate pathway (Pentose phosphate cycle) (module M00004, partly present)
(1) beta-D-Glucose 6-phosphate <=> D-Glucono-1,5-lactone 6-phosphate. Reaction R02736 or R10907. No gene is listed for this step.
(2) D-Glucono-1,5-lactone 6-phosphate <=> 6-Phospho-D-gluconate. Reaction R02035. No gene is listed for this step.
(3) 6-Phospho-D-gluconate <=> D-Ribulose 5-phosphate. 6-Phospho-D-gluconate + NADP+ <=> D-Ribulose 5-phosphate + CO2 + NADPH + H+ (R01528, EC 1.1.1.44). Catalysed by 6-phosphogluconate dehydrogenase: gnd (E2636_02460), gnd (E2636_15650). Alternatively: 6-Phospho-D-gluconate + NAD+ <=> D-Ribulose 5-phosphate + CO2 + NADH + H+ (R10221, EC 1.1.1.343). Catalysed by 6-phosphogluconate dehydrogenase: gnd.
(4) D-Ribulose 5-phosphate <=> D-Xylulose 5-phosphate. Reaction R01529 (E2636_10290), as in step 4 of module M00007.
(5) From the product of step 3: D-Ribulose 5-phosphate <=> D-Ribose 5-phosphate. Reaction R01056 (rpiA, rpiB), as in step 5 of module M00007.
(6) D-Ribose 5-phosphate + D-Xylulose 5-phosphate <=> Sedoheptulose 7-phosphate + D-Glyceraldehyde 3-phosphate. Reaction R01641 (tkt, E2636_16510, E2636_16515), as in step 3 of module M00007.
(7) Sedoheptulose 7-phosphate + D-Glyceraldehyde 3-phosphate <=> D-Erythrose 4-phosphate + D-Fructose 6-phosphate. Reaction R08575 (fsa), as in step 2 of module M00007.
(8) D-Erythrose 4-phosphate + D-Xylulose 5-phosphate <=> D-Fructose 6-phosphate + D-Glyceraldehyde 3-phosphate. Reaction R01067 (tkt, E2636_16510, E2636_16515), as in step 1 of module M00007.
(9) D-Fructose 6-phosphate <=> alpha-D-Glucose 6-phosphate. Reaction R13199 (E2636_11970), as in step 2 of module M00001.
(10) alpha-D-Glucose 6-phosphate <=> beta-D-Glucose 6-phosphate (R02739, EC 5.3.1.9). Catalysed by glucose-6-phosphate isomerase: E2636_11970.

## Lysine biosynthesis, succinyl-DAP pathway, aspartate => lysine (module M00016, partly present)
(1) L-Aspartate <=> 4-Phospho-L-aspartate. Reaction R00480 (E2636_06135, E2636_10645, E2636_15065), as in step 1 of module M00525.
(2) 4-Phospho-L-aspartate <=> L-Aspartate 4-semialdehyde. Reaction R02291 (E2636_09985), as in step 2 of module M00525.
(3) L-Aspartate 4-semialdehyde <=> (2S,4S)-4-Hydroxy-2,3,4,5-tetrahydrodipicolinate. Reaction R10147 (dapA, hpaI, E2636_18730), as in step 3 of module M00525.
(4) (2S,4S)-4-Hydroxy-2,3,4,5-tetrahydrodipicolinate <=> 2,3,4,5-Tetrahydrodipicolinate. Reaction R04198 (E2636_09340), as in step 4 of module M00525. Alternatively: Reaction R04199 (E2636_09340), as in step 4 of module M00525.
(5) 2,3,4,5-Tetrahydrodipicolinate <=> N-Succinyl-2-L-amino-6-oxoheptanedioate. Reaction R04365. No gene is listed for this step.
(6) N-Succinyl-2-L-amino-6-oxoheptanedioate <=> N-Succinyl-LL-2,6-diaminoheptanedioate. N-Succinyl-LL-2,6-diaminoheptanedioate + 2-Oxoglutarate <=> N-Succinyl-2-L-amino-6-oxoheptanedioate + L-Glutamate (R04475, EC 2.6.1.17). Catalysed by acetylornithine/N-succinyldiaminopimelate aminotransferase: E2636_03395.
(7) N-Succinyl-LL-2,6-diaminoheptanedioate <=> LL-2,6-Diaminoheptanedioate. N-Succinyl-LL-2,6-diaminoheptanedioate + H2O <=> Succinate + LL-2,6-Diaminoheptanedioate (R02734, EC 3.5.1.18). Catalysed by succinyl-diaminopimelate desuccinylase: E2636_03875, pepV (E2636_05590).
(8) LL-2,6-Diaminoheptanedioate <=> meso-2,6-Diaminoheptanedioate. Reaction R02735 (dapF), as in step 8 of module M00525.
(9) meso-2,6-Diaminoheptanedioate <=> L-Lysine. Reaction R00451 (lysA), as in step 9 of module M00525.

## Cobalamin biosynthesis, cobyrinate a,c-diamide => cobalamin (module M00122, partly present)
(1) Cob(II)yrinate a,c diamide <=> Adenosyl cobyrinate a,c diamide. 2 ATP + 2 Cob(II)yrinate a,c diamide + [Reduced NADPH---hemoprotein reductase] <=> 2 Triphosphate + 2 Adenosyl cobyrinate a,c diamide + [Oxidized NADPH---hemoprotein reductase] (R12184, EC 2.5.1.17). Catalysed by cob(I)alamin adenosyltransferase: E2636_04100, E2636_13645.
(2) Adenosyl cobyrinate a,c diamide <=> Adenosyl cobyrinate hexaamide. Adenosyl cobyrinate a,c diamide + 4 L-Glutamine + 4 ATP + 4 H2O <=> Adenosyl cobyrinate hexaamide + 4 L-Glutamate + 4 Orthophosphate + 4 ADP (R05225, EC 6.3.5.10). Catalysed by adenosylcobyric acid synthase: E2636_13665.
(3) Adenosyl cobyrinate hexaamide <=> Adenosyl cobinamide. ATP + Adenosyl cobyrinate hexaamide + (R)-1-Aminopropan-2-ol <=> ADP + Orthophosphate + Adenosyl cobinamide (R07302, EC 6.3.1.10). Catalysed by adenosylcobinamide-phosphate synthase: cobD (E2636_13680).
(4) Adenosyl cobinamide <=> Adenosyl cobinamide phosphate. Adenosyl cobinamide + ATP <=> Adenosyl cobinamide phosphate + ADP (R05221, EC 2.7.1.156). Catalysed by adenosylcobinamide kinase / adenosylcobinamide-phosphate guanylyltransferase: E2636_13650, E2636_13670. Alternatively: Adenosyl cobinamide + GTP <=> Adenosyl cobinamide phosphate + GDP (R06558, EC 2.7.1.156). Catalysed by adenosylcobinamide kinase / adenosylcobinamide-phosphate guanylyltransferase: E2636_13650, E2636_13670.
